One subsystem of AGORA2 Bacillus cereus F65185, a genome-scale metabolic model of Bacillus cereus F65185, version 2.01: 12 reactions and 15 genes.

1. acyl-carrier protein synthase, EC 2.7.8.7
   apoprotein + CoA -> acyl carrier protein + H+ + adenosine 3,5-bismonophosphate(4-)  (cytosol)
   Genes: BCERE0025_RS01180
   MetaNetX MNXR81542

2. ATP:Pantothenate 4-Phosphotransferase, EC 2.7.1.33
   ATP + pantetheine <-> ADP + H+ + Pantetheine 4-phosphate  (cytosol)
   Genes: 526989.3.2729_9.peg or 526989.3.5119_8.peg
   MetaNetX MNXR5843

3. Phosphopantetheine Adenylyltransferase (Ec 2.7.7.3)
   ATP + H+ + Pantetheine 4-phosphate -> Dephospho-CoA + Diphosphate  (cytosol)
   Genes: 526989.3.1425_16.peg or 526989.3.6163_15.peg
   MetaNetX MNXR4514

4. Dephospho Coenzyme A Kinase, EC 2.7.1.24
   ATP + Dephospho-CoA -> ADP + CoA + H+  (cytosol)
   Genes: 526989.3.721_12.peg
   Rhea 18248; KEGG R00130; MetaNetX MNXR97762

5. 2 dehydropantoate formaldehyde lyase 3 methyl 2 oxobutanoate forming
   2-Dehydropantoate <-> 3-methyl-2-oxobutanoate + formaldehyde  (cytosol)
   Genes: BCERE0025_RS01480
   MetaNetX MNXR7147

6. 3-methyl-2-oxobutanoate hydroxymethyltransferase, EC 2.1.2.11
   3-methyl-2-oxobutanoate + H2O + 5,10-Methylenetetrahydrofolate -> 2-Dehydropantoate + 5,6,7,8-Tetrahydrofolate  (cytosol)
   Genes: 526989.3.3765.peg
   MetaNetX MNXR3626

7. 2-dehydropantoate 2-reductase, EC 1.1.1.169
   2-Dehydropantoate + H+ + NADPH -> NADP+ + (R)-Pantoate  (cytosol)
   Genes: 526989.3.4106.peg or 526989.3.6172.peg

8. pantothenate synthase, EC 6.3.2.1
   beta-alanine + ATP + (R)-Pantoate -> AMP + H+ + (R)-Pantothenate + Diphosphate  (cytosol)
   Genes: 526989.3.3766.peg
   MetaNetX MNXR4088

9. Pantothenate Kinase, EC 2.7.1.33
   ATP + (R)-Pantothenate -> D-4-Phosphopantothenate + ADP + H+  (cytosol)
   Genes: 526989.3.2729_9.peg or 526989.3.5119_8.peg
   Rhea 16376; KEGG R03018; MetaNetX MNXR103050

10. Phosphopantothenate-Cysteine Ligase, EC 6.3.2.-, 6.3.2.5
   D-4-Phosphopantothenate + ATP + L-cysteine -> N-((R)-4-Phosphopantothenoyl)-L-cysteine + AMP + H+ + Diphosphate  (cytosol)
   Genes: BCERE0025_RS17755 or BCERE0025_RS13470
   Rhea 25159; KEGG R04230; MetaNetX MNXR103120

11. Phosphopantothenoylcysteine Decarboxylase, EC 4.1.1.36
   N-((R)-4-Phosphopantothenoyl)-L-cysteine + H+ -> CO2 + Pantetheine 4-phosphate  (cytosol)
   Genes: 526989.3.6060.peg
   Rhea 16796; KEGG R03269; MetaNetX MNXR103098

12. (R)-4-Phosphopantothenate:L-Cysteine Ligase Ec:6.3.2.5
   D-4-Phosphopantothenate + CTP + L-cysteine -> N-((R)-4-Phosphopantothenoyl)-L-cysteine + CMP + H+ + Diphosphate  (cytosol)
   Genes: 526989.3.5165.peg or 526989.3.6060.peg
   MetaNetX MNXR4400

Subsystem: CoA synthesis